Transport, extracellular in Escherichia coli str. K-12 substr. MG1655
Subsystem of ecoli567_splt_prpd (antoniofranky/COCOA.jl), a genome-scale metabolic model of Escherichia coli str. K-12 substr. MG1655. It holds 4 reactions.
The model file names no subsystems; reactions are grouped by the subsystem or pathway that their identifiers have in BiGG, VMH, KEGG or MetaCyc, so a group may be only a fragment of its pathway.

1. Succinate transport out via proton antiport
   H+ [extracellular space] + Succinate [cytosol] -> H+ [cytosol] + Succinate [extracellular space]

2. Ethanol reversible transport via proton symport
   Ethanol [extracellular space] + H+ [extracellular space] <-> Ethanol [cytosol] + H+ [cytosol]

3. Acetate reversible transport via proton symport
   Acetate [extracellular space] + H+ [extracellular space] <-> Acetate [cytosol] + H+ [cytosol]

4. Pyruvate transport in via proton symport
   H+ [extracellular space] + Pyruvate [extracellular space] <-> H+ [cytosol] + Pyruvate [cytosol]